One subsystem of bin_48 (hariszaf/microbetag), a genome-scale metabolic model of an organism or community that the file does not name: 4 reactions and 7 genes.
The model file names no subsystems; reactions are grouped by the subsystem or pathway that their identifiers have in BiGG, VMH, KEGG or MetaCyc, so a group may be only a fragment of its pathway.

reaction | equation | compartment | EC | gene rule | PMID
ATP:D-ribulose-5-phosphate 1-phosphotransferase | ATP + D-Ribulose5-phosphate => D-Ribulose 1,5-bisphosphate + ADP + H+ | cytosol | 2.7.1.19 | bin_48.peg.3501 | -
3-phospho-D-glycerate carboxy-lyase (dimerizing; D-ribulose-1,5-bisphosphate-forming) | H2O + CO2 + D-Ribulose 1,5-bisphosphate <=> 2 H+ + 2 3-Phosphoglycerate | cytosol | 4.1.1.39 | bin_48.peg.3505 or bin_48.peg.3504 | -
Sedoheptulose 1,7-bisphosphate D-glyceraldehyde-3-phosphate-lyase | Sedoheptulose 1,7-bisphosphate <=> D-Erythrose4-phosphate + Glycerone-phosphate | cytosol | 4.1.2.-, 4.1.2.13 | bin_48.peg.2174 or bin_48.peg.3498 | -
D-Fructose 6-phosphate:D-glyceraldehyde-3-phosphate glycolaldehyde transferase | D-fructose-6-phosphate + Glyceraldehyde3-phosphate <=> D-Xylulose5-phosphate + D-Erythrose4-phosphate | cytosol | 2.2.1.1 | bin_48.peg.2171 or bin_48.peg.3500 | -

Genes: bin_48.peg.3501, bin_48.peg.2174, bin_48.peg.3498, bin_48.peg.3505, bin_48.peg.3504, bin_48.peg.2171, bin_48.peg.3500

Subsystem: Carbon fixation in photosynthetic organisms